Biosynthesis of secondary metabolites - Dysosmobacter welbionis (part 2 of 2)
KEGG pathway obj01110
Organism: Dysosmobacter welbionis (Prokaryotes > Bacteria > Clostridia > Dysosmobacter)
Genes are placed on KEGG's reference pathway by orthology. The organism may not use every step.

## Further reactions
- Acetyl-CoA <=> Malonyl-CoA. ATP + Acetyl-CoA + HCO3- <=> ADP + Orthophosphate + Malonyl-CoA (R00742, EC 6.4.1.2). Catalysed by acetyl-CoA carboxylase, biotin carboxylase subunit: accC (EIO64_13335); acetyl-CoA carboxylase carboxyl transferase subunit alpha: EIO64_13325; acetyl-CoA carboxylase carboxyl transferase subunit beta: accD (EIO64_13330); acetyl-CoA carboxylase biotin carboxyl carrier protein: EIO64_13340.
- Malonyl-CoA <=> Dodecanoyl-[acyl-carrier protein]. Malonyl-CoA + Acetyl-CoA <=> Dodecanoyl-[acyl-carrier protein] (R11671). Catalysed by 3-oxoacyl-[acyl-carrier protein] reductase: fabG (EIO64_06690), fabG (EIO64_13305); [acyl-carrier-protein] S-malonyltransferase: fabD.
- L-Aspartate <=> Oxaloacetate. L-Aspartate + 2-Oxoglutarate <=> Oxaloacetate + L-Glutamate (R00355, EC 2.6.1.1). Catalysed by aspartate aminotransferase: EIO64_15825.
- Oxaloacetate <=> Phosphoenolpyruvate. ATP + Oxaloacetate <=> ADP + Phosphoenolpyruvate + CO2 (R00341, EC 4.1.1.49). Catalysed by phosphoenolpyruvate carboxykinase (ATP): pckA (EIO64_14770).
- Phosphoenolpyruvate + Glycerone <=> Pyruvate + Glycerone phosphate (R01012, EC 2.7.1.121). Catalysed by phosphoenolpyruvate---glycerone phosphotransferase subunit DhaK: EIO64_03420.
- Pyruvate <=> Phosphoenolpyruvate. ATP + Pyruvate <=> ADP + Phosphoenolpyruvate (R00200, EC 2.7.1.40). Catalysed by pyruvate kinase: pyk (EIO64_12865).
- Pyruvate <=> Acetyl-CoA. Pyruvate + CoA + NAD+ <=> Acetyl-CoA + CO2 + NADH + H+ (R00209, EC 1.2.1.104). Catalysed by dihydrolipoyl dehydrogenase: lpdA; pyruvate dehydrogenase E2 component (dihydrolipoyllysine-residue acetyltransferase): EIO64_00830, EIO64_11525, EIO64_13275.
- Pyruvate <=> Acetyl-CoA. 2 Reduced ferredoxin + Acetyl-CoA + CO2 + 2 H+ <=> 2 Oxidized ferredoxin + Pyruvate + CoA (R01196, EC 1.2.7.1, 1.2.7.11). Catalysed by pyruvate ferredoxin oxidoreductase alpha subunit: porA (EIO64_15955); pyruvate ferredoxin oxidoreductase beta subunit: EIO64_15950; pyruvate ferredoxin oxidoreductase gamma subunit: EIO64_15965; 2-oxoglutarate/2-oxoacid ferredoxin oxidoreductase subunit beta: EIO64_10865; pyruvate-ferredoxin/flavodoxin oxidoreductase: nifJ (EIO64_00660), nifJ (EIO64_09615), nifJ (EIO64_09755), nifJ (EIO64_14655).
- L-Tyrosine <=> 3-(4-Hydroxyphenyl)pyruvate. L-Tyrosine + 2-Oxoglutarate <=> 3-(4-Hydroxyphenyl)pyruvate + L-Glutamate (R00734, EC 2.6.1.1, 2.6.1.9). Catalysed by aspartate aminotransferase: EIO64_15825; histidinol-phosphate aminotransferase: hisC.
- Dimethylallyl diphosphate <=> tRNA containing 6-isopentenyladenosine. Dimethylallyl diphosphate + tRNA adenine <=> Diphosphate + tRNA containing 6-isopentenyladenosine (R01122, EC 2.5.1.75). Catalysed by tRNA dimethylallyltransferase: miaA (EIO64_09935).
- 2-Oxoglutarate <=> Succinyl-CoA. 2 Reduced ferredoxin + Succinyl-CoA + CO2 + 2 H+ <=> 2 Oxidized ferredoxin + 2-Oxoglutarate + CoA (R01197, EC 1.2.7.11, 1.2.7.3). Catalysed by 2-oxoglutarate/2-oxoacid ferredoxin oxidoreductase subunit beta: EIO64_10865; 2-oxoglutarate ferredoxin oxidoreductase subunit delta: EIO64_10855; 2-oxoglutarate ferredoxin oxidoreductase subunit gamma: EIO64_10870.
- 2-Oxoglutarate <=> Succinyl-CoA. 2-Oxoglutarate + CoA + NAD+ <=> Succinyl-CoA + CO2 + NADH + H+ (R08549, EC 1.2.1.105). Catalysed by dihydrolipoyl dehydrogenase: lpdA.
- L-Glutamate <=> 2-Oxoglutarate. 2 L-Glutamate + NADP+ <=> L-Glutamine + 2-Oxoglutarate + NADPH + H+ (R00114, EC 1.4.1.13). Catalysed by glutamate synthase (NADPH) small chain: gltA (EIO64_17305).
- L-Glutamate <=> L-Glutamyl 5-phosphate. ATP + L-Glutamate <=> ADP + L-Glutamyl 5-phosphate (R00239, EC 2.7.2.11). Catalysed by glutamate 5-kinase: proB (EIO64_03155).
- L-Glutamate <=> N-Acetyl-L-glutamate. Acetyl-CoA + L-Glutamate <=> CoA + N-Acetyl-L-glutamate (R00259, EC 2.3.1.1). Catalysed by glutamate N-acetyltransferase / amino-acid N-acetyltransferase: argJ (EIO64_12010).
- N-Acetyl-L-glutamate <=> N-Acetyl-L-glutamate 5-phosphate. ATP + N-Acetyl-L-glutamate <=> ADP + N-Acetyl-L-glutamate 5-phosphate (R02649, EC 2.7.2.8). Catalysed by acetylglutamate kinase: argB (EIO64_12015).
- 3-Phospho-D-glycerate <=> 3-Phospho-D-glyceroyl phosphate. ATP + 3-Phospho-D-glycerate <=> ADP + 3-Phospho-D-glyceroyl phosphate (R01512, EC 2.7.2.3). Catalysed by phosphoglycerate kinase: EIO64_11585.
- 3-Phospho-D-glycerate <=> 3-Phosphonooxypyruvate. 3-Phospho-D-glycerate + NAD+ <=> 3-Phosphonooxypyruvate + NADH + H+ (R01513, EC 1.1.1.95). Catalysed by D-3-phosphoglycerate dehydrogenase / 2-oxoglutarate reductase: EIO64_03245, EIO64_04060, EIO64_08665, EIO64_11945.
- L-Serine <=> Pyruvate. L-Serine <=> Pyruvate + Ammonia (R00220, EC 4.3.1.17, 4.3.1.19). Catalysed by L-serine dehydratase: sdaAB (EIO64_15295), sdaAA (EIO64_15300); threonine dehydratase: ilvA (EIO64_06640), EIO64_15480.
- L-Serine <=> O-Phospho-L-serine. O-Phospho-L-serine + H2O <=> L-Serine + Orthophosphate (R00582, EC 3.1.3.3). Catalysed by phosphoserine / homoserine phosphotransferase: thrH.
- O-Phospho-L-serine <=> 3-Phosphonooxypyruvate. O-Phospho-L-serine + 2-Oxoglutarate <=> 3-Phosphonooxypyruvate + L-Glutamate (R04173, EC 2.6.1.52). Catalysed by phosphoserine aminotransferase: serC (EIO64_03240).
- L-Cystathionine <=> L-Homocysteine. L-Cystathionine + H2O <=> L-Homocysteine + Ammonia + Pyruvate (R01286, EC 4.4.1.13). Catalysed by cysteine-S-conjugate beta-lyase: EIO64_01230, EIO64_02435.
- 2-(2'-Methylthio)ethylmalic acid <=> 3-(2'-Methylthio)ethylmalic acid (R08620, EC 4.2.1.170). Catalysed by 3-isopropylmalate/(R)-2-methylmalate dehydratase large subunit: leuC, EIO64_04570.
- 2-Oxo-5-methylthiopentanoic acid <=> Homomethionine. 2-Oxo-5-methylthiopentanoic acid + L-Amino acid <=> Homomethionine + 2-Oxo acid (R08622, EC 2.6.1.-). Catalysed by branched-chain amino acid aminotransferase: EIO64_10875.
- D-Glycerate <=> 2-Phospho-D-glycerate. D-Glycerate + ATP <=> 2-Phospho-D-glycerate + ADP (R08572, EC 2.7.1.165). Catalysed by glycerate 2-kinase: EIO64_07440.
- 2-Phospho-D-glycerate <=> Phosphoenolpyruvate. 2-Phospho-D-glycerate <=> Phosphoenolpyruvate + H2O (R00658, EC 4.2.1.11). Catalysed by enolase 1/2/3: eno (EIO64_09680).
- Ammonia <=> Carbamoyl phosphate. ATP + Ammonia + HCO3- <=> ADP + Carbamoyl phosphate + H2O (R00150, EC 2.7.2.2). Catalysed by carbamate kinase: arcC (EIO64_16330).
- Ammonia <=> L-Glutamine. L-Glutamine + H2O <=> L-Glutamate + Ammonia (R00256, EC 6.3.5.5). Catalysed by carbamoyl-phosphate synthase large subunit: carB; carbamoyl-phosphate synthase small subunit: EIO64_09875.
- L-Proline <=> (S)-1-Pyrroline-5-carboxylate. L-Proline + NAD+ <=> (S)-1-Pyrroline-5-carboxylate + NADH + H+ (R01248, EC 1.5.1.2). Catalysed by pyrroline-5-carboxylate reductase: proC (EIO64_03170).
- L-Proline <=> (S)-1-Pyrroline-5-carboxylate. L-Proline + NADP+ <=> (S)-1-Pyrroline-5-carboxylate + NADPH + H+ (R01251, EC 1.5.1.2). Catalysed by pyrroline-5-carboxylate reductase: proC.
- ATP + Glycerol <=> ADP + sn-Glycerol 3-phosphate (R00847, EC 2.7.1.30). Catalysed by glycerol kinase: glpK (EIO64_05915).
- Phosphatidate <=> CDP-diacylglycerol. CTP + Phosphatidate <=> Diphosphate + CDP-diacylglycerol (R01799, EC 2.7.7.41). Catalysed by phosphatidate cytidylyltransferase: EIO64_01040.
- Phosphatidate <=> 1-Acyl-sn-glycerol 3-phosphate. Phosphatidate + CoA <=> 1-Acyl-sn-glycerol 3-phosphate + Acyl-CoA (R02241, EC 2.3.1.51). Catalysed by 1-acyl-sn-glycerol-3-phosphate acyltransferase: EIO64_00450.
- 1,2-Diacyl-sn-glycerol <=> Phosphatidate. ATP + 1,2-Diacyl-sn-glycerol <=> ADP + Phosphatidate (R02240, EC 2.7.1.107). Catalysed by diacylglycerol kinase (ATP): EIO64_07390.
- L-Glutamate 5-semialdehyde <=> L-Glutamyl 5-phosphate. L-Glutamate 5-semialdehyde + Orthophosphate + NADP+ <=> L-Glutamyl 5-phosphate + NADPH + H+ (R03313, EC 1.2.1.41). Catalysed by glutamate-5-semialdehyde dehydrogenase: EIO64_03160.
- N-Acetyl-L-glutamate 5-semialdehyde <=> N-Acetyl-L-glutamate 5-phosphate. N-Acetyl-L-glutamate 5-semialdehyde + Orthophosphate + NADP+ <=> N-Acetyl-L-glutamate 5-phosphate + NADPH + H+ (R03443, EC 1.2.1.38). Catalysed by N-acetyl-gamma-glutamyl-phosphate reductase: argC (EIO64_12005).
- sn-Glycerol 3-phosphate <=> Glycerone phosphate. sn-Glycerol 3-phosphate + NAD+ <=> Glycerone phosphate + NADH + H+ (R00842, EC 1.1.1.94). Catalysed by glycerol-3-phosphate dehydrogenase (NAD(P)+): EIO64_00950.
- sn-Glycerol 3-phosphate <=> Glycerone phosphate. sn-Glycerol 3-phosphate + NADP+ <=> Glycerone phosphate + NADPH + H+ (R00844, EC 1.1.1.94). Catalysed by glycerol-3-phosphate dehydrogenase (NAD(P)+): EIO64_00950.
- sn-Glycerol 3-phosphate <=> 1-Acyl-sn-glycerol 3-phosphate. Acyl phosphate + sn-Glycerol 3-phosphate <=> 1-Acyl-sn-glycerol 3-phosphate + Orthophosphate (R12241, EC 2.3.1.275). Catalysed by acyl phosphate:glycerol-3-phosphate acyltransferase: plsY (EIO64_00955).
- D-Ribulose 5-phosphate <=> D-Xylulose 5-phosphate (R01529, EC 5.1.3.1). Catalysed by ribulose-phosphate 3-epimerase: rpe (EIO64_10600).
- D-Fructose 6-phosphate <=> D-Fructose 1,6-bisphosphate. ATP + D-Fructose 6-phosphate <=> ADP + D-Fructose 1,6-bisphosphate (R00756, EC 2.7.1.11). Catalysed by ATP-dependent phosphofructokinase / diphosphate-dependent phosphofructokinase: EIO64_00255.
- D-Fructose 1,6-bisphosphate <=> Glycerone phosphate + D-Glyceraldehyde 3-phosphate (R01068, EC 4.1.2.13). Catalysed by fructose-bisphosphate aldolase, class II: fba (EIO64_00250), EIO64_11185.
- D-Glyceraldehyde 3-phosphate <=> Glycerone phosphate (R01015, EC 5.3.1.1). Catalysed by triosephosphate isomerase (TIM): tpiA (EIO64_11580).
- D-Glyceraldehyde 3-phosphate <=> 3-Phospho-D-glyceroyl phosphate. D-Glyceraldehyde 3-phosphate + Orthophosphate + NAD+ <=> 3-Phospho-D-glyceroyl phosphate + NADH + H+ (R01061, EC 1.2.1.12). Catalysed by glyceraldehyde 3-phosphate dehydrogenase (phosphorylating): gap (EIO64_10645), gap (EIO64_11080).
- D-Glyceraldehyde 3-phosphate + D-Fructose 6-phosphate <=> D-Erythrose 4-phosphate + D-Xylulose 5-phosphate. D-Fructose 6-phosphate + D-Glyceraldehyde 3-phosphate <=> D-Erythrose 4-phosphate + D-Xylulose 5-phosphate (R01067, EC 2.2.1.1). Catalysed by transketolase: EIO64_02850, EIO64_02855, EIO64_07870.
- D-Glyceraldehyde 3-phosphate + Sedoheptulose 7-phosphate <=> D-Xylulose 5-phosphate + D-Ribose 5-phosphate. Sedoheptulose 7-phosphate + D-Glyceraldehyde 3-phosphate <=> D-Ribose 5-phosphate + D-Xylulose 5-phosphate (R01641, EC 2.2.1.1). Catalysed by transketolase: EIO64_02850, EIO64_02855, EIO64_07870.
- D-Ribose 5-phosphate <=> 5-Phospho-alpha-D-ribose 1-diphosphate. ATP + D-Ribose 5-phosphate <=> AMP + 5-Phospho-alpha-D-ribose 1-diphosphate (R01049, EC 2.7.6.1). Catalysed by ribose-phosphate pyrophosphokinase: EIO64_11600.
- D-Ribose 5-phosphate <=> D-Ribulose 5-phosphate (R01056, EC 5.3.1.6). Catalysed by ribose 5-phosphate isomerase B: rpiB (EIO64_07165).
- D-Glyceraldehyde 3-phosphate + Sedoheptulose 7-phosphate <=> D-Erythrose 4-phosphate + D-Fructose 6-phosphate. Sedoheptulose 7-phosphate + D-Glyceraldehyde 3-phosphate <=> D-Erythrose 4-phosphate + D-Fructose 6-phosphate (R08575, EC 2.2.1.2). Catalysed by transaldolase: EIO64_00785.
- D-Fructose 6-phosphate <=> D-Fructose 1,6-bisphosphate. Diphosphate + D-Fructose 6-phosphate <=> Orthophosphate + D-Fructose 1,6-bisphosphate (R00764, EC 2.7.1.90). Catalysed by ATP-dependent phosphofructokinase / diphosphate-dependent phosphofructokinase: EIO64_00255.
- L-2-Aminoadipate <=> 2-Oxoadipate. L-2-Aminoadipate + 2-Oxoglutarate <=> 2-Oxoadipate + L-Glutamate (R01939, EC 2.6.1.39). Catalysed by 2-aminoadipate transaminase: EIO64_13090.
- 2-Oxoadipate <=> Glutaryl-CoA. 2-Oxoadipate + CoA + NAD+ <=> Glutaryl-CoA + CO2 + NADH + H+ (R01933, EC 1.2.1.-). Catalysed by dihydrolipoyl dehydrogenase: lpdA.
- Indole <=> L-Tryptophan. L-Serine + Indole <=> L-Tryptophan + H2O (R00674, EC 4.2.1.20). Catalysed by tryptophan synthase beta chain: EIO64_01680.
- 2,3,4,5-Tetrahydrodipicolinate <=> N-Acetyl-L-2-amino-6-oxopimelate. 2,3,4,5-Tetrahydrodipicolinate + Acetyl-CoA + H2O <=> N-Acetyl-L-2-amino-6-oxopimelate + CoA (R04364, EC 2.3.1.89). Catalysed by tetrahydrodipicolinate N-acetyltransferase: dapD (EIO64_14620).
- L-Arginine <=> L-Citrulline. L-Arginine + H2O <=> L-Citrulline + Ammonia (R00552, EC 3.5.3.6). Catalysed by arginine deiminase: arcA (EIO64_07275).
- Prephenate <=> 3-(4-Hydroxyphenyl)pyruvate. Prephenate + NAD+ <=> 3-(4-Hydroxyphenyl)pyruvate + CO2 + NADH + H+ (R01728, EC 1.3.1.12). Catalysed by prephenate dehydrogenase: EIO64_10795.
- Isocitrate <=> Oxalosuccinate. Isocitrate + NADP+ <=> Oxalosuccinate + NADPH + H+ (R01899, EC 1.1.1.42). Catalysed by isocitrate dehydrogenase: EIO64_03345.
- Oxalosuccinate <=> 2-Oxoglutarate. Oxalosuccinate <=> 2-Oxoglutarate + CO2 (R00268, EC 1.1.1.42). Catalysed by isocitrate dehydrogenase: EIO64_03345.
- (S)-Malate <=> Fumarate. (S)-Malate <=> Fumarate + H2O (R01082, EC 4.2.1.2). Catalysed by fumarate hydratase, class II: fumC (EIO64_11970).
- D-Glucose 1-phosphate <=> alpha-D-Glucose 6-phosphate (R00959, EC 5.4.2.2). Catalysed by phosphoglucomutase: EIO64_02705.
- alpha-D-Glucose 6-phosphate <=> beta-D-Glucose 6-phosphate (R02739, EC 5.3.1.9). Catalysed by glucose-6-phosphate isomerase: EIO64_10965.
- alpha-D-Glucose 6-phosphate <=> beta-D-Fructose 6-phosphate (R02740, EC 5.3.1.9). Catalysed by glucose-6-phosphate isomerase: EIO64_10965.
- alpha-D-Glucose 6-phosphate <=> D-Fructose 6-phosphate (R13199, EC 5.3.1.9). Catalysed by glucose-6-phosphate isomerase: EIO64_10965.
- D-Glucose 1-phosphate <=> D-Glucose 6-phosphate (R08639, EC 5.4.2.2). Catalysed by phosphoglucomutase: EIO64_02705.
- D-Glucose 6-phosphate <=> D-Fructose 6-phosphate (R00771, EC 5.3.1.9). Catalysed by glucose-6-phosphate isomerase: EIO64_10965.
- myo-Inositol <=> 2,4,6/3,5-Pentahydroxycyclohexanone. myo-Inositol + NAD+ <=> 2,4,6/3,5-Pentahydroxycyclohexanone + NADH + H+ (R01183, EC 1.1.1.18). Catalysed by myo-inositol 2-dehydrogenase / D-chiro-inositol 1-dehydrogenase: EIO64_04100, EIO64_13485, EIO64_14160.
- Starch <=> D-Glucose 1-phosphate. Starch + Orthophosphate <=> Amylose + D-Glucose 1-phosphate (R02111, EC 2.4.1.1). Catalysed by glycogen phosphorylase: EIO64_06300; 4-alpha-glucanotransferase: malQ (EIO64_12040).
- L-Homoserine <=> O-Succinyl-L-homoserine. Succinyl-CoA + L-Homoserine <=> CoA + O-Succinyl-L-homoserine (R01777, EC 2.3.1.46). Catalysed by homoserine O-succinyltransferase/O-acetyltransferase: metA (EIO64_12770).
- L-Threonine <=> Glycine. L-Threonine <=> Glycine + Acetaldehyde (R00751, EC 4.1.2.48). Catalysed by threonine aldolase: EIO64_00035.
- L-Threonine <=> 2-Oxobutanoate. L-Threonine <=> 2-Oxobutanoate + Ammonia (R00996, EC 4.3.1.19). Catalysed by threonine dehydratase: ilvA, EIO64_15480.
- Aminofructose 6-phosphate <=> Iminoerythrose 4-phosphate. Aminofructose 6-phosphate + D-Ribose 5-phosphate <=> Iminoerythrose 4-phosphate + Sedoheptulose 7-phosphate (R06590, EC 2.2.1.1). Catalysed by transketolase: EIO64_02850, EIO64_02855, EIO64_07870.
- AMP <=> ADP. ATP + AMP <=> 2 ADP (R00127, EC 2.7.4.3). Catalysed by adenylate kinase: EIO64_06095.
- IMP <=> 1-(5'-Phosphoribosyl)-5-formamido-4-imidazolecarboxamide. IMP + H2O <=> 1-(5'-Phosphoribosyl)-5-formamido-4-imidazolecarboxamide (R01127, EC 3.5.4.10). Catalysed by phosphoribosylaminoimidazolecarboxamide formyltransferase / IMP cyclohydrolase: EIO64_14285; IMP cyclohydrolase: EIO64_14290.
- IMP <=> Xanthosine 5'-phosphate. IMP + NAD+ + H2O <=> Xanthosine 5'-phosphate + NADH + H+ (R01130, EC 1.1.1.205). Catalysed by IMP dehydrogenase: EIO64_14265.
- Xanthosine 5'-phosphate <=> Xanthine. Xanthosine 5'-phosphate + Diphosphate <=> Xanthine + 5-Phospho-alpha-D-ribose 1-diphosphate (R02142, EC 2.4.2.22, 2.4.2.8). Catalysed by hypoxanthine phosphoribosyltransferase: hpt (EIO64_07310); xanthine phosphoribosyltransferase: EIO64_09060.
- Xanthosine <=> Xanthine. Xanthosine + Orthophosphate <=> Xanthine + alpha-D-Ribose 1-phosphate (R02297, EC 2.4.2.1). Catalysed by purine-nucleoside phosphorylase: EIO64_11020; purine-nucleoside phosphorylase: deoD (EIO64_06495), deoD (EIO64_12160).
- L-Asparagine <=> L-Aspartate. ATP + L-Aspartate + Ammonia <=> AMP + Diphosphate + L-Asparagine (R00483, EC 6.3.1.1). Catalysed by aspartate--ammonia ligase: asnA (EIO64_17740).
- L-Asparagine <=> L-Aspartate. L-Asparagine + H2O <=> L-Aspartate + Ammonia (R00485, EC 3.5.1.1). Catalysed by L-asparaginase: EIO64_13230.
- L-Asparagine <=> L-Aspartate. ATP + L-Aspartate + L-Glutamine + H2O <=> AMP + Diphosphate + L-Asparagine + L-Glutamate (R00578, EC 6.3.5.4). Catalysed by asparagine synthase (glutamine-hydrolysing): asnB (EIO64_14120), asnB (EIO64_15615).
- 5-Phosphoribosylamine <=> 5-Phospho-alpha-D-ribose 1-diphosphate. 5-Phosphoribosylamine + Diphosphate + L-Glutamate <=> L-Glutamine + 5-Phospho-alpha-D-ribose 1-diphosphate + H2O (R01072, EC 2.4.2.14). Catalysed by amidophosphoribosyltransferase: purF (EIO64_14305).
- L-Leucine <=> 4-Methyl-2-oxopentanoate. L-Leucine + 2-Oxoglutarate <=> 4-Methyl-2-oxopentanoate + L-Glutamate (R01090, EC 2.6.1.42). Catalysed by branched-chain amino acid aminotransferase: EIO64_10875.
- Butanoyl-CoA <=> Crotonoyl-CoA. Butanoyl-CoA + FAD <=> FADH2 + Crotonoyl-CoA (R01175, EC 1.3.8.1). Catalysed by butyryl-CoA dehydrogenase: EIO64_09500, EIO64_16230.
- N-Acetylornithine <=> N-Acetyl-L-glutamate 5-semialdehyde. N-Acetylornithine + 2-Oxoglutarate <=> N-Acetyl-L-glutamate 5-semialdehyde + L-Glutamate (R02283, EC 2.6.1.11). Catalysed by acetylornithine/N-succinyldiaminopimelate aminotransferase: EIO64_12020.
- (S)-3-Hydroxybutanoyl-CoA <=> Crotonoyl-CoA. (S)-3-Hydroxybutanoyl-CoA <=> Crotonoyl-CoA + H2O (R03026, EC 4.2.1.150). Catalysed by short-chain-enoyl-CoA hydratase: EIO64_09515.
- (S)-2-Methylbutanoyl-CoA <=> 2-Methylbut-2-enoyl-CoA. (S)-2-Methylbutanoyl-CoA + Acceptor <=> 2-Methylbut-2-enoyl-CoA + Reduced acceptor (R03172, EC 1.3.8.1). Catalysed by butyryl-CoA dehydrogenase: EIO64_09500, EIO64_16230.
- 5-Phosphoribosylamine <=> 5'-Phosphoribosylglycinamide. ATP + 5-Phosphoribosylamine + Glycine <=> ADP + Orthophosphate + 5'-Phosphoribosylglycinamide (R04144, EC 6.3.4.13). Catalysed by phosphoribosylamine---glycine ligase: purD (EIO64_14280).
- 5'-Phosphoribosylglycinamide <=> 5'-Phosphoribosyl-N-formylglycinamide. 10-Formyltetrahydrofolate + 5'-Phosphoribosylglycinamide <=> Tetrahydrofolate + 5'-Phosphoribosyl-N-formylglycinamide (R04325, EC 2.1.2.2). Catalysed by phosphoribosylglycinamide formyltransferase 1: purN (EIO64_14295).
- 5'-Phosphoribosyl-N-formylglycinamide <=> 2-(Formamido)-N1-(5'-phosphoribosyl)acetamidine. ATP + 5'-Phosphoribosyl-N-formylglycinamide + L-Glutamine + H2O <=> ADP + Orthophosphate + 2-(Formamido)-N1-(5'-phosphoribosyl)acetamidine + L-Glutamate (R04463, EC 6.3.5.3). Catalysed by phosphoribosylformylglycinamidine synthase: EIO64_14275.
- 2-(Formamido)-N1-(5'-phosphoribosyl)acetamidine <=> Aminoimidazole ribotide. ATP + 2-(Formamido)-N1-(5'-phosphoribosyl)acetamidine <=> ADP + Orthophosphate + Aminoimidazole ribotide (R04208, EC 6.3.3.1). Catalysed by phosphoribosylformylglycinamidine cyclo-ligase: purM (EIO64_14300).
- 5-Carboxyamino-1-(5-phospho-D-ribosyl)imidazole <=> 1-(5-Phospho-D-ribosyl)-5-amino-4-imidazolecarboxylate (R07405, EC 5.4.99.18). Catalysed by 5-(carboxyamino)imidazole ribonucleotide mutase: purE (EIO64_14315).
- 1-(5-Phospho-D-ribosyl)-5-amino-4-imidazolecarboxylate <=> 1-(5'-Phosphoribosyl)-5-amino-4-(N-succinocarboxamide)-imidazole. ATP + 1-(5-Phospho-D-ribosyl)-5-amino-4-imidazolecarboxylate + L-Aspartate <=> ADP + Orthophosphate + 1-(5'-Phosphoribosyl)-5-amino-4-(N-succinocarboxamide)-imidazole (R04591, EC 6.3.2.6). Catalysed by phosphoribosylaminoimidazole-succinocarboxamide synthase: EIO64_14310.
- 1-(5'-Phosphoribosyl)-5-amino-4-(N-succinocarboxamide)-imidazole <=> 1-(5'-Phosphoribosyl)-5-amino-4-imidazolecarboxamide. 1-(5'-Phosphoribosyl)-5-amino-4-(N-succinocarboxamide)-imidazole <=> Fumarate + 1-(5'-Phosphoribosyl)-5-amino-4-imidazolecarboxamide (R04559, EC 4.3.2.2). Catalysed by adenylosuccinate lyase: purB (EIO64_10760).
- 1-(5'-Phosphoribosyl)-5-amino-4-imidazolecarboxamide <=> 1-(5'-Phosphoribosyl)-5-formamido-4-imidazolecarboxamide. 10-Formyltetrahydrofolate + 1-(5'-Phosphoribosyl)-5-amino-4-imidazolecarboxamide <=> Tetrahydrofolate + 1-(5'-Phosphoribosyl)-5-formamido-4-imidazolecarboxamide (R04560, EC 2.1.2.3). Catalysed by phosphoribosylaminoimidazolecarboxamide formyltransferase / IMP cyclohydrolase: EIO64_14285.
- D-Fructose <=> D-Fructose 6-phosphate. ATP + D-Fructose <=> ADP + D-Fructose 6-phosphate (R00760, EC 2.7.1.4). Catalysed by fructokinase: EIO64_01185.
- (S)-3-Methyl-2-oxopentanoic acid + Enzyme N6-(lipoyl)lysine <=> [Dihydrolipoyllysine-residue (2-methylpropanoyl)transferase] S-(2-methylbutanoyl)dihydrolipoyllysine + CO2 (R04225, EC 1.2.4.4). Catalysed by 2-oxoisovalerate dehydrogenase E1 component: EIO64_00840.
- Enzyme N6-(dihydrolipoyl)lysine + NAD+ <=> Enzyme N6-(lipoyl)lysine + NADH + H+ (R07618, EC 1.8.1.4). Catalysed by dihydrolipoyl dehydrogenase: lpdA.

## Other genes on the map
- ppdK (EIO64_09860): pyruvate, phosphate dikinase [K01006; EC 2.7.9.1]
- plsX (EIO64_15800): phosphate acyltransferase PlsX [K03621; EC 2.3.1.274]
- EIO64_10335: hypothetical protein [K28013; EC 4.3.1.12]

## Modules complete in this genome
- Cysteine biosynthesis, serine => cysteine (M00021)
- Threonine biosynthesis, aspartate => homoserine => threonine (M00018)
